One subsystem of Path2Models BMID000000141267, a genome-scale metabolic model of Hydrogenobacter thermophilus (strain DSM 6534 / IAM 12695 / TK-6): 22 reactions and 39 genes.
The model assigns no subsystems; reactions are grouped by the KEGG pathway of their KEGG reaction, so a group may be only a fragment of its pathway. Arrows are two-way because the pipeline did not curate directions.

1. oxalosuccinate carboxy-lyase (2-oxoglutarate-forming), EC 1.1.1.41, 1.1.1.42, 4.1.1.-
   H(+) + oxalatosuccinate(3-) <=> CO(2) + 2-oxoglutarate  (intracellular)
   Genes: HTH_0836

2. 2-oxoglutarate:ferredoxin oxidoreductase (decarboxylating), EC 1.2.7.3
   2 H(+) + CO(2) + 2 reduced ferredoxin + succinyl-CoA(5-) <=> CoA + 2 oxidized ferredoxin + 2-oxoglutarate  (intracellular)
   Genes: HTH_1092 or HTH_1093 or HTH_1209 or HTH_1496

3. Isocitrate:NAD+ oxidoreductase (decarboxylating), EC 1.1.1.286, 1.1.1.41
   NAD(+) + isocitrate(3-) <=> NADH(2-) + CO(2) + 2-oxoglutarate  (intracellular)
   Genes: HTH_0836

4. R00621, EC 1.2.4.2
   2 H(+) + 2-oxoglutarate + Thiamine diphosphate <=> CO(2) + 3-Carboxy-1-hydroxypropyl-ThPP  (intracellular)
   Genes: HTH_1092 or HTH_1093 or HTH_1209 or HTH_1496

5. R03316, EC 1.2.4.2
   [Dihydrolipoyllysine-residue succinyltransferase] S-succinyldihydrolipoyllysine + Thiamine diphosphate <=> 3-Carboxy-1-hydroxypropyl-ThPP + Enzyme N6-(lipoyl)lysine  (intracellular)
   Genes: HTH_1092 or HTH_1093 or HTH_1209 or HTH_1496

6. R03270, EC 1.2.4.1
   H(+) + [Dihydrolipoyllysine-residue acetyltransferase] S-acetyldihydrolipoyllysine + Thiamine diphosphate <=> 2-Hydroxyethyl-ThPP + Enzyme N6-(lipoyl)lysine  (intracellular)
   Genes: HTH_1493 or HTH_1494 or HTH_1209 or HTH_1495 or HTH_1496 or HTH_1095 or HTH_1096 or HTH_1097 or HTH_1098 or HTH_1551 or HTH_1552 or HTH_1553

7. pyruvate:thiamin diphosphate acetaldehydetransferase (decarboxylating), EC 1.2.4.1, 2.2.1.6, 4.1.1.1
   H(+) + H(+) + pyruvate + Thiamine diphosphate <=> CO(2) + 2-Hydroxyethyl-ThPP  (intracellular)
   Genes: HTH_1493 or HTH_1494 or HTH_0637 or HTH_0638 or HTH_1209 or HTH_1495 or HTH_1496 or HTH_1095 or HTH_1096 or HTH_1097 or HTH_1098 or HTH_1551 or HTH_1552 or HTH_1553

8. pyruvate:ferredoxin 2-oxidoreductase (CoA-acetylating), EC 1.2.7.-, 1.2.7.1
   H(+) + CO(2) + reduced ferredoxin + acetyl-CoA(4-) <=> CoA + oxidized ferredoxin + pyruvate  (intracellular)
   Genes: HTH_1095 or HTH_1096 or HTH_1097 or HTH_1098 or HTH_1551 or HTH_1552 or HTH_1553 or HTH_1209 or HTH_1493 or HTH_1494 or HTH_1495 or HTH_1496 or MetaCyc_GC72_1876_MONOMER or MetaCyc_GC72_1877_MONOMER or MetaCyc_GC72_1878_MONOMER or MetaCyc_GC72_1879_MONOMER or MetaCyc_GC72_1880_MONOMER

9. Pyruvate:carbon-dioxide ligase (ADP-forming), EC 6.4.1.1
   pyruvate + ATP + bicarbonate <=> H(+) + oxaloacetate + ADP + phosphate  (intracellular)
   Genes: HTH_1392 or HTH_1393 or HTH_1452 or HTH_1598 or MetaCyc_GC72_1921_MONOMER or MetaCyc_GC72_1922_MONOMER

10. (S)-malate:NAD+ oxidoreductase, EC 1.1.1.299, 1.1.1.37, 1.1.1.38
   H(+) + NADH(2-) + oxaloacetate <=> NAD(+) + (S)-malate  (intracellular)
   Genes: HTH_0756

11. (S)-malate hydro-lyase (fumarate-forming), EC 4.2.1.2
   H2O + fumarate(2-) <=> (S)-malate  (intracellular)
   Genes: HTH_0301 or HTH_0757 or MetaCyc_GC72_1535_MONOMER or MetaCyc_GC72_1536_MONOMER

12. enzyme N6-(dihydrolipoyl)lysine:NAD+ oxidoreductase, EC 1.8.1.4
   H(+) + NADH(2-) + Enzyme N6-(lipoyl)lysine <=> dihydrolipoylprotein + NAD(+)  (intracellular)
   Genes: HTH_1209 or HTH_1496 or HTH_1092 or HTH_1093 or HTH_1493 or HTH_1494 or HTH_1495 or HTH_1095 or HTH_1096 or HTH_1097 or HTH_1098 or HTH_1551 or HTH_1552 or HTH_1553

13. acetyl-CoA:enzyme N6-(dihydrolipoyl)lysine S-acetyltransferase, EC 2.3.1.12
   dihydrolipoylprotein + acetyl-CoA(4-) <=> CoA + [Dihydrolipoyllysine-residue acetyltransferase] S-acetyldihydrolipoyllysine  (intracellular)
   Genes: HTH_1495 or HTH_1209 or HTH_1493 or HTH_1494 or HTH_1496 or HTH_1095 or HTH_1096 or HTH_1097 or HTH_1098 or HTH_1551 or HTH_1552 or HTH_1553

14. succinyl-CoA:enzyme N6-(dihydrolipoyl)lysine S-succinyltransferase, EC 2.3.1.61
   dihydrolipoylprotein + succinyl-CoA(5-) <=> CoA + [Dihydrolipoyllysine-residue succinyltransferase] S-succinyldihydrolipoyllysine  (intracellular)
   Genes: HTH_1092 or HTH_1093 or HTH_1209 or HTH_1496

15. acetyl-CoA:oxaloacetate C-acetyltransferase (thioester-hydrolysing), EC 2.3.3.1, 2.3.3.3, 4.1.3.7
   H2O + acetyl-CoA(4-) + oxaloacetate <=> H(+) + CoA + citrate  (intracellular)

16. citrate hydro-lyase (cis-aconitate-forming), EC 4.2.1.3, 4.2.1.4
   H2O + cis-aconitate(3-) <=> citrate  (intracellular)
   Genes: HTH_0755

17. Isocitrate:NADP+ oxidoreductase, EC 1.1.1.42
   H(+) + oxalatosuccinate(3-) + NADPH <=> NADP(+) + isocitrate(3-)  (intracellular)
   Genes: HTH_0836

18. isocitrate hydro-lyase (cis-aconitate-forming), EC 4.2.1.3
   H2O + cis-aconitate(3-) <=> isocitrate(3-)  (intracellular)
   Genes: HTH_0755

19. Succinate:CoA ligase (ADP-forming), EC 6.2.1.4, 6.2.1.5
   ADP + phosphate + succinyl-CoA(5-) <=> CoA + succinate(2-) + ATP  (intracellular)
   Genes: HTH_1892 or HTH_1893

20. Succinate:CoA ligase (GDP-forming), EC 6.2.1.4
   H(+) + CoA + succinate(2-) + GTP <=> GDP(2-) + phosphate + succinyl-CoA(5-)  (intracellular)
   Genes: HTH_1892 or HTH_1893

21. Succinate:CoA ligase (IDP-forming), EC 6.2.1.4
   H(+) + phosphate + IDP + succinyl-CoA(5-) <=> CoA + succinate(2-) + ITP(3-)  (intracellular)
   Genes: HTH_1892 or HTH_1893

22. Succinate:ubiquinone oxidoreductase, EC 1.3.5.1
   succinate(2-) + Ubiquinone <=> Ubiquinol + fumarate(2-)  (intracellular)
   Genes: HTH_0983 or HTH_1106 or HTH_1421

Genes: HTH_1493, HTH_1494, HTH_0637, HTH_0638, HTH_1209, HTH_1495, HTH_1496, HTH_1095, HTH_1096, HTH_1097, HTH_1098, HTH_1551, HTH_1552, HTH_1553, HTH_1092, HTH_1093, MetaCyc_GC72_1876_MONOMER, MetaCyc_GC72_1877_MONOMER, MetaCyc_GC72_1878_MONOMER, MetaCyc_GC72_1879_MONOMER, MetaCyc_GC72_1880_MONOMER, HTH_1892, HTH_1893, HTH_0836, HTH_0301, HTH_0757, MetaCyc_GC72_1535_MONOMER, MetaCyc_GC72_1536_MONOMER, HTH_0755, HTH_0756, HTH_1392, HTH_1393, HTH_1452, HTH_1598, MetaCyc_GC72_1921_MONOMER, MetaCyc_GC72_1922_MONOMER, HTH_0983, HTH_1106, HTH_1421

Subsystem: Citrate cycle (TCA cycle)